One subsystem of L_acidophilus_La_14 (BioSystemsUM/lab_models), a genome-scale metabolic model of an organism or community that the file does not name: 13 reactions and 10 genes.
The model file names no subsystems; reactions are grouped by the subsystem or pathway that their identifiers have in BiGG, VMH, KEGG or MetaCyc, so a group may be only a fragment of its pathway.

reaction | equation | compartment | EC | gene rule | PMID
L-methionine-R-sulfoxide reductase | L-methionine-R-sulfoxide + Reduced thioredoxin → H2O + L-Methionine + Oxidized thioredoxin | cytoplasm | 1.8.4.14 | LA14_0278 | -
Methionine adenosyltransferase | ATP + H2O + L-Methionine → S-Adenosyl-L-methionine + Phosphate + Diphosphate | cytoplasm | 2.5.1.6 | LA14_1614 | -
Homocysteine S-methyltransferase | S-Adenosyl-L-methionine + L-Homocysteine → S-Adenosyl-L-homocysteine + H+ + L-Methionine | cytoplasm | 2.1.1, 2.1.1.10 | LA14_1018 | -
S-adenosylhomocysteine nucleosidase | S-Adenosyl-L-homocysteine + H2O → Adenine + S-Ribosyl-L-homocysteine | cytoplasm | 3.2.2.9 | LA14_0845 | -
S-ribosylhomocysteine cleavage enzyme | S-Ribosyl-L-homocysteine → 4,5-dihydroxy-2,3-pentanedione + L-Homocysteine | cytoplasm | 4.4.1.21 | luxS | -
4,5-dihydroxy-2,3-pentanedione cyclization (spontaneous) | 4,5-dihydroxy-2,3-pentanedione → (2R,4S)-2-methyl-2,4-dihydroxydihydrofuran-3-one | cytoplasm | - | - | -
(2R,4S)-2-methyl-2,3,3,4-tetrahydroxytetrahydrofuran synthesis (spontaneous) | H2O + (2R,4S)-2-methyl-2,4-dihydroxydihydrofuran-3-one → (2R,4S)-2-methyl-2,3,3,4-tetrahydroxytetrahydrofuran | cytoplasm | - | - | -
Homocysteine Methyltransferase | L-Homocysteine + S-Methyl-L-methionine ⇌ H+ + 2 L-Methionine | cytoplasm | 2.1.1.10 | LA14_1018 | -
Methionine g lyase | H2O + L-Methionine → 2-Oxobutanoate + Ammonium + Methanethiol | cytoplasm | 4.4.1.11 | LA14_0765 or LA14_1101 | -
5-methyltetrahydropteroyltriglutamate---homocysteine S-methyltransferase | L-Homocysteine + 5 Methyltetrahydropteroyltri L glutamate C25H36N8O12 → Tetrahydropteroyltri L glutamate C24H34N8O12 + L-Methionine | cytoplasm | 2.1.1.14 | LA14_1094 | -
Cystathione b lyase | L-Cystathionine + H2O → Ammonium + L-Homocysteine + Pyruvate | cytoplasm | 4.4.1.8 | LA14_1102 or LA14_0765 | -
Homoserine O trans acetylase | Acetyl-CoA + L-Homoserine ⇌ O Acetyl L homoserine + CoA | cytoplasm | 2.3.1.31 | LA14_1241 | -
Cystathionine g lyase | L-Cystathionine + H2O → 2-Oxobutanoate + Ammonium + L-Cysteine | cytoplasm | 4.4.1.1 | LA14_1102 | -

Genes: LA14_1614, LA14_1018, luxS, LA14_0278, LA14_1102, LA14_0765, LA14_0845, LA14_1094, LA14_1241, LA14_1101

Subsystem: Methionine Metabolism